One subsystem of blankName (saracardoso/Metabolic_Models), a genome-scale metabolic model of Homo sapiens: 112 reactions and 8 genes.

reaction | equation | compartment | EC | gene rule | PMID
MAR00161 | CoA + O-butanoylcarnitine <-> butyryl-CoA + L-carnitine | mitochondria | 2.3.1.7 | CRAT or CPT2 | 12133002, 4475632, 5810070
MAR00160 | L-carnitine [cytosol] + O-butanoylcarnitine [mitochondria] <-> L-carnitine [mitochondria] + O-butanoylcarnitine [cytosol] | several | - | SLC25A20 | 14598172, 18406340, 6361812, 8132483, 1735445, 1988962, 2351134, 2355017, 7892212
MAR00162 | L-carnitine [mitochondria] + L-octanoylcarnitine [cytosol] <-> L-carnitine [cytosol] + L-octanoylcarnitine [mitochondria] | several | - | SLC25A20 | 14598172, 18406340, 6361812, 8132483, 1735445, 1988962, 2351134, 2355017, 7892212
MAR02596 | L-carnitine [cytosol] + O-propanoylcarnitine [mitochondria] <-> L-carnitine [mitochondria] + O-propanoylcarnitine [cytosol] | several | - | SLC25A20 or SLC25A29 | 14598172, 18406340, 6361812, 8132483, 1735445, 1988962, 2351134, 2355017, 7892212
MAR00163 | CoA + L-octanoylcarnitine <-> L-carnitine + octanoyl-CoA | mitochondria | 2.3.1.137 | CROT | 1735445, 1988962, 2355017, 6361812, 7892212
MAR02592 | L-carnitine [mitochondria] + O-acetylcarnitine [cytosol] -> L-carnitine [cytosol] + O-acetylcarnitine [mitochondria] | several | - | SLC25A20 or SLC25A29 | 14598172, 18406340, 6361812, 8132483, 1735445, 1988962, 2351134, 2355017, 7892212
MAR02603 | dodecanoylcarnitine [mitochondria] + L-carnitine [cytosol] <-> dodecanoylcarnitine [cytosol] + L-carnitine [mitochondria] | several | - | SLC22A9 or SLC22A1 or SLC25A20 or SLC25A29 or SLC22A4 | -
MAR02593 | CoA + O-acetylcarnitine <-> acetyl-CoA + L-carnitine | mitochondria | 2.3.1.7 | CRAT or CPT2 | 14598172, 2351134, 6361812, 8132483
MAR02598 | CoA + O-propanoylcarnitine <-> L-carnitine + propanoyl-CoA | mitochondria | 2.3.1.7 | CRAT or CPT2 | 12133002, 4475632, 5810070
MAR02600 | L-carnitine [mitochondria] + malonyl-carnitin [cytosol] -> L-carnitine [cytosol] + malonyl-carnitin [mitochondria] | several | - | SLC22A9 or SLC22A1 or SLC25A20 or SLC25A29 or SLC22A4 | 14598172, 18406340, 6361812, 8132483, 1735445, 1988962, 2351134, 2355017, 7892212
MAR02606 | L-carnitine [cytosol] + tridecanoylcarnitine [mitochondria] <-> L-carnitine [mitochondria] + tridecanoylcarnitine [cytosol] | several | - | SLC22A9 or SLC22A1 or SLC25A20 or SLC25A29 or SLC22A4 | -
MAR02601 | CoA + malonyl-carnitin <-> L-carnitine + malonyl-CoA | mitochondria | 2.3.1.7 | CRAT or CPT2 | 1735445, 1988962, 2355017, 6361812, 7892212
MAR02604 | CoA + dodecanoylcarnitine <-> lauroyl-CoA + L-carnitine | mitochondria | 2.3.1.7 | CRAT or CPT2 | -
MAR02607 | CoA + tridecanoylcarnitine <-> L-carnitine + tridecanoyl-CoA | mitochondria | 2.3.1.7 | CRAT or CPT2 | -
MAR02609 | L-carnitine [cytosol] + tetradecanoylcarnitine [mitochondria] <-> L-carnitine [mitochondria] + tetradecanoylcarnitine [cytosol] | several | - | SLC22A9 or SLC22A1 or SLC25A20 or SLC25A29 or SLC22A4 | -
MAR02610 | CoA + tetradecanoylcarnitine <-> L-carnitine + myristoyl-CoA | mitochondria | 2.3.1.7 | CRAT or CPT2 | -
MAR02613 | (9E)-tetradecenoyl-CoA + L-carnitine <-> CoA + tetradecenoylcarnitine(5) | mitochondria | 2.3.1.7 | CRAT or CPT2 | -
MAR02612 | L-carnitine [cytosol] + tetradecenoylcarnitine(5) [mitochondria] -> L-carnitine [mitochondria] + tetradecenoylcarnitine(5) [cytosol] | several | - | SLC22A9 or SLC22A1 or SLC25A20 or SLC25A29 or SLC22A4 | - Closed in the default model.
MAR02616 | L-carnitine [cytosol] + tetradecenoylcarnitine(7) [mitochondria] <-> L-carnitine [mitochondria] + tetradecenoylcarnitine(7) [cytosol] | several | - | SLC22A9 or SLC22A1 or SLC25A20 or SLC25A29 or SLC22A4 | -
MAR02618 | (7Z)-tetradecenoyl-CoA + L-carnitine <-> CoA + tetradecenoylcarnitine(7) | mitochondria | 2.3.1.7 | CRAT or CPT2 | -
MAR02621 | L-carnitine [cytosol] + tetradecenoylcarnitine(9) [mitochondria] <-> L-carnitine [mitochondria] + tetradecenoylcarnitine(9) [cytosol] | several | - | SLC22A9 or SLC22A1 or SLC25A20 or SLC25A29 or SLC22A4 | -
MAR02622 | 5-tetradecenoyl-CoA + L-carnitine <-> CoA + tetradecenoylcarnitine(9) | mitochondria | 2.3.1.7 | CRAT or CPT2 | -
MAR02625 | CoA + pentadecanoylcarnitine <-> L-carnitine + pentadecanoyl-CoA | mitochondria | 2.3.1.7 | CRAT or CPT2 | -
MAR02630 | CoA + L-palmitoylcarnitine <-> L-carnitine + palmitoyl-CoA | mitochondria | 2.3.1.7 | CRAT or CPT2 | 1735445, 1988962, 2355017, 6361812, 7892212, 7711730
MAR02635 | 7-hexadecenoyl-CoA + L-carnitine <-> CoA + hexadecenoylcarnitine(9) | mitochondria | 2.3.1.7 | CRAT or CPT2 | -
MAR02634 | hexadecenoylcarnitine(9) [mitochondria] + L-carnitine [cytosol] -> hexadecenoylcarnitine(9) [cytosol] + L-carnitine [mitochondria] | several | - | SLC22A9 or SLC22A1 or SLC25A20 or SLC25A29 or SLC22A4 | - Closed in the default model.
MAR02640 | CoA + palmitoleoyl-carnitine <-> L-carnitine + palmitoleoyl-CoA | mitochondria | 2.3.1.7 | CRAT or CPT2 | 1735445, 1988962, 2355017, 6361812, 7892212
MAR02646 | CoA + heptadecanoylcarnitine <-> heptadecanoyl-CoA + L-carnitine | mitochondria | 2.3.1.7 | CRAT or CPT2 | -
MAR02649 | heptadecenoylcarnitine(7) [mitochondria] + L-carnitine [cytosol] <-> heptadecenoylcarnitine(7) [cytosol] + L-carnitine [mitochondria] | several | - | SLC22A9 or SLC22A1 or SLC25A20 or SLC25A29 or SLC22A4 | -
MAR02650 | (10Z)-heptadecenoyl-CoA + L-carnitine <-> CoA + heptadecenoylcarnitine(7) | mitochondria | 2.3.1.7 | CRAT or CPT2 | -
MAR02652 | heptadecenoylcarnitine(8) [mitochondria] + L-carnitine [cytosol] <-> heptadecenoylcarnitine(8) [cytosol] + L-carnitine [mitochondria] | several | - | SLC22A9 or SLC22A1 or SLC25A20 or SLC25A29 or SLC22A4 | -
MAR02653 | 9-heptadecenoyl-CoA + L-carnitine <-> CoA + heptadecenoylcarnitine(8) | mitochondria | 2.3.1.7 | CRAT or CPT2 | -
MAR02656 | CoA + stearoylcarnitine <-> L-carnitine + stearoyl-CoA | mitochondria | 2.3.1.7 | CRAT or CPT2 | -
MAR02659 | (13Z)-octadecenoyl-CoA + L-carnitine <-> CoA + octadecenoylcarnitine(5) | mitochondria | 2.3.1.7 | CRAT or CPT2 | -
MAR02658 | L-carnitine [cytosol] + octadecenoylcarnitine(5) [mitochondria] -> L-carnitine [mitochondria] + octadecenoylcarnitine(5) [cytosol] | several | - | SLC22A9 or SLC22A1 or SLC25A20 or SLC25A29 or SLC22A4 | - Closed in the default model.
MAR02661 | L-carnitine [cytosol] + octadecenoylcarnitine(7) [mitochondria] <-> L-carnitine [mitochondria] + octadecenoylcarnitine(7) [cytosol] | several | - | SLC22A9 or SLC22A1 or SLC25A20 or SLC25A29 or SLC22A4 | -
MAR02662 | CoA + octadecenoylcarnitine(7) <-> cis-vaccenoyl-CoA + L-carnitine | mitochondria | 2.3.1.7 | CRAT or CPT2 | -
MAR02664 | L-carnitine [cytosol] + L-oleoylcarnitine [mitochondria] <-> L-carnitine [mitochondria] + L-oleoylcarnitine [cytosol] | several | - | SLC22A9 or SLC22A1 or SLC25A20 or SLC25A29 or SLC22A4 | 14598172, 18406340, 6361812, 8132483, 1735445, 1988962, 2351134, 2355017, 7892212
MAR02665 | CoA + L-oleoylcarnitine <-> L-carnitine + oleoyl-CoA | mitochondria | 2.3.1.7 | CRAT or CPT2 | 1735445, 1988962, 2355017, 6361812, 7892212
MAR02667 | (9E)-octadecenoylcarnitine [cytosol] + L-carnitine [mitochondria] -> (9E)-octadecenoylcarnitine [mitochondria] + L-carnitine [cytosol] | several | - | SLC22A9 or SLC22A1 or SLC25A20 or SLC25A29 or SLC22A4 | - Closed in the default model.
MAR02668 | (9E)-octadecenoyl-CoA + L-carnitine <-> (9E)-octadecenoylcarnitine + CoA | mitochondria | 2.3.1.7 | CRAT or CPT2 | -
MAR02624 | L-carnitine [cytosol] + pentadecanoylcarnitine [mitochondria] -> L-carnitine [mitochondria] + pentadecanoylcarnitine [cytosol] | several | - | SLC22A9 or SLC22A1 or SLC25A20 or SLC25A29 or SLC22A4 | - Closed in the default model.
MAR02670 | L-carnitine [cytosol] + octadecenoylcarnitine(11) [mitochondria] <-> L-carnitine [mitochondria] + octadecenoylcarnitine(11) [cytosol] | several | - | SLC22A9 or SLC22A1 or SLC25A20 or SLC25A29 or SLC22A4 | -
MAR02671 | (7Z)-octadecenoyl-CoA + L-carnitine <-> CoA + octadecenoylcarnitine(11) | mitochondria | 2.3.1.7 | CRAT or CPT2 | -
MAR02673 | (6Z,9Z)-octadecadienoylcarnitine [cytosol] + L-carnitine [mitochondria] -> (6Z,9Z)-octadecadienoylcarnitine [mitochondria] + L-carnitine [cytosol] | several | - | SLC22A9 or SLC22A1 or SLC25A20 or SLC25A29 or SLC22A4 | - Closed in the default model.
MAR02674 | (6Z,9Z)-octadecadienoyl-CoA + L-carnitine <-> (6Z,9Z)-octadecadienoylcarnitine + CoA | mitochondria | 2.3.1.7 | CRAT or CPT2 | -
MAR02629 | L-carnitine [cytosol] + L-palmitoylcarnitine [mitochondria] -> L-carnitine [mitochondria] + L-palmitoylcarnitine [cytosol] | several | - | SLC22A9 or SLC22A1 or SLC25A20 or SLC25A29 or SLC22A4 | 14598172, 18406340, 6361812, 8132483, 1735445, 1988962, 2351134, 2355017, 7892212, 9399886 Closed in the default model.
MAR02676 | L-carnitine [cytosol] + nonadecanoylcarnitine [mitochondria] <-> L-carnitine [mitochondria] + nonadecanoylcarnitine [cytosol] | several | - | SLC22A9 or SLC22A1 or SLC25A20 or SLC25A29 or SLC22A4 | -
MAR02677 | CoA + nonadecanoylcarnitine <-> L-carnitine + nonadecanoyl-CoA | mitochondria | 2.3.1.7 | CRAT or CPT2 | -
MAR02680 | CoA + eicosanoylcarnitine <-> eicosanoyl-CoA + L-carnitine | mitochondria | 2.3.1.7 | CRAT or CPT2 | -
MAR02682 | eicosenoylcarnitine(7) [mitochondria] + L-carnitine [cytosol] <-> eicosenoylcarnitine(7) [cytosol] + L-carnitine [mitochondria] | several | - | SLC22A9 or SLC22A1 or SLC25A20 or SLC25A29 or SLC22A4 | -
MAR02683 | (13Z)-eicosenoyl-CoA + L-carnitine <-> CoA + eicosenoylcarnitine(7) | mitochondria | 2.3.1.7 | CRAT or CPT2 | -
MAR02685 | eicosenoylcarnitine(9) [mitochondria] + L-carnitine [cytosol] <-> eicosenoylcarnitine(9) [cytosol] + L-carnitine [mitochondria] | several | - | SLC22A9 or SLC22A1 or SLC25A20 or SLC25A29 or SLC22A4 | -
MAR02686 | (11Z)-eicosenoyl-CoA + L-carnitine <-> CoA + eicosenoylcarnitine(9) | mitochondria | 2.3.1.7 | CRAT or CPT2 | -
MAR02688 | eicosenoylcarnitine(11) [mitochondria] + L-carnitine [cytosol] <-> eicosenoylcarnitine(11) [cytosol] + L-carnitine [mitochondria] | several | - | SLC22A9 or SLC22A1 or SLC25A20 or SLC25A29 or SLC22A4 | -
MAR02689 | 9-eicosenoyl-CoA + L-carnitine <-> CoA + eicosenoylcarnitine(11) | mitochondria | 2.3.1.7 | CRAT or CPT2 | -
MAR02691 | (8Z,11Z)-eicosadienoylcarnitine [cytosol] + L-carnitine [mitochondria] <-> (8Z,11Z)-eicosadienoylcarnitine [mitochondria] + L-carnitine [cytosol] | several | - | SLC22A9 or SLC22A1 or SLC25A20 or SLC25A29 or SLC22A4 | -
MAR02692 | (8Z,11Z)-eicosadienoyl-CoA + L-carnitine <-> (8Z,11Z)-eicosadienoylcarnitine + CoA | mitochondria | 2.3.1.7 | CRAT or CPT2 | -
MAR02638 | L-carnitine [cytosol] + palmitoleoyl-carnitine [mitochondria] -> L-carnitine [mitochondria] + palmitoleoyl-carnitine [cytosol] | several | - | SLC22A9 or SLC22A1 or SLC25A20 or SLC25A29 or SLC22A4 | 14598172, 18406340, 6361812, 8132483, 1735445, 1988962, 2351134, 2355017, 7892212 Closed in the default model.
MAR02695 | (5Z,8Z,11Z)-eicosatrienoylcarnitine [cytosol] + L-carnitine [mitochondria] <-> (5Z,8Z,11Z)-eicosatrienoylcarnitine [mitochondria] + L-carnitine [cytosol] | several | - | SLC22A9 or SLC22A1 or SLC25A20 or SLC25A29 or SLC22A4 | -
MAR02697 | (5Z,8Z,11Z)-eicosatrienoyl-CoA + L-carnitine <-> (5Z,8Z,11Z)-eicosatrienoylcarnitine + CoA | mitochondria | 2.3.1.7 | CRAT or CPT2 | -
MAR02644 | heptadecanoylcarnitine [mitochondria] + L-carnitine [cytosol] -> heptadecanoylcarnitine [cytosol] + L-carnitine [mitochondria] | several | - | SLC22A9 or SLC22A1 or SLC25A20 or SLC25A29 or SLC22A4 | - Closed in the default model.
MAR02700 | heneicosanoylcarnitine [mitochondria] + L-carnitine [cytosol] <-> heneicosanoylcarnitine [cytosol] + L-carnitine [mitochondria] | several | - | SLC22A9 or SLC22A1 or SLC25A20 or SLC25A29 or SLC22A4 | -
MAR02701 | CoA + heneicosanoylcarnitine <-> heneicosanoyl-CoA + L-carnitine | mitochondria | 2.3.1.7 | CRAT or CPT2 | -
MAR02703 | docosanoylcarnitine [mitochondria] + L-carnitine [cytosol] <-> docosanoylcarnitine [cytosol] + L-carnitine [mitochondria] | several | - | SLC22A9 or SLC22A1 or SLC25A20 or SLC25A29 or SLC22A4 | -
MAR02704 | CoA + docosanoylcarnitine <-> docosanoyl-CoA + L-carnitine | mitochondria | 2.3.1.7 | CRAT or CPT2 | -
MAR02706 | docosenoylcarnitine [mitochondria] + L-carnitine [cytosol] <-> docosenoylcarnitine [cytosol] + L-carnitine [mitochondria] | several | - | SLC22A9 or SLC22A1 or SLC25A20 or SLC25A29 or SLC22A4 | -
MAR02707 | (13Z)-docosenoyl-CoA + L-carnitine <-> CoA + docosenoylcarnitine | mitochondria | 2.3.1.7 | CRAT or CPT2 | -
MAR02709 | docosenoylcarnitine(11) [mitochondria] + L-carnitine [cytosol] <-> docosenoylcarnitine(11) [cytosol] + L-carnitine [mitochondria] | several | - | SLC22A9 or SLC22A1 or SLC25A20 or SLC25A29 or SLC22A4 | -
MAR02710 | (11Z)-docosenoyl-CoA + L-carnitine <-> CoA + docosenoylcarnitine(11) | mitochondria | 2.3.1.7 | CRAT or CPT2 | -
MAR02712 | L-carnitine [cytosol] + octadecatrienoylcarnitine [mitochondria] <-> L-carnitine [mitochondria] + octadecatrienoylcarnitine [cytosol] | several | - | SLC22A9 or SLC22A1 or SLC25A20 or SLC25A29 or SLC22A4 | -
MAR02713 | CoA + octadecatrienoylcarnitine <-> L-carnitine + linolenoyl-CoA | mitochondria | 2.3.1.7 | CRAT or CPT2 | -
MAR02715 | (6Z,9Z,12Z,15Z)-octadecatetraenoylcarnitine [cytosol] + L-carnitine [mitochondria] -> (6Z,9Z,12Z,15Z)-octadecatetraenoylcarnitine [mitochondria] + L-carnitine [cytosol] | several | - | SLC22A9 or SLC22A1 or SLC25A20 or SLC25A29 or SLC22A4 | - Closed in the default model.
MAR02716 | (6Z,9Z,12Z,15Z)-octadecatetraenoyl-CoA + L-carnitine <-> (6Z,9Z,12Z,15Z)-octadecatetraenoylcarnitine + CoA | mitochondria | 2.3.1.7 | CRAT or CPT2 | -
MAR02655 | L-carnitine [cytosol] + stearoylcarnitine [mitochondria] -> L-carnitine [mitochondria] + stearoylcarnitine [cytosol] | several | - | SLC22A9 or SLC22A1 or SLC25A20 or SLC25A29 or SLC22A4 | - Closed in the default model.
MAR02718 | (8Z,11Z,14Z,17Z)-eicosatetraenoylcarnitine [cytosol] + L-carnitine [mitochondria] -> (8Z,11Z,14Z,17Z)-eicosatetraenoylcarnitine [mitochondria] + L-carnitine [cytosol] | several | - | SLC22A9 or SLC22A1 or SLC25A20 or SLC25A29 or SLC22A4 | - Closed in the default model.
MAR02719 | (8Z,11Z,14Z,17Z)-eicosatetraenoyl-CoA + L-carnitine <-> (8Z,11Z,14Z,17Z)-eicosatetraenoylcarnitine + CoA | mitochondria | 2.3.1.7 | CRAT or CPT2 | -
MAR02679 | eicosanoylcarnitine [mitochondria] + L-carnitine [cytosol] -> eicosanoylcarnitine [cytosol] + L-carnitine [mitochondria] | several | - | SLC22A9 or SLC22A1 or SLC25A20 or SLC25A29 or SLC22A4 | - Closed in the default model.
MAR02722 | (5Z,8Z,11Z,14Z,17Z)-eicosapentaenoylcarnitine [cytosol] + L-carnitine [mitochondria] -> (5Z,8Z,11Z,14Z,17Z)-eicosapentaenoylcarnitine [mitochondria] + L-carnitine [cytosol] | several | - | SLC22A9 or SLC22A1 or SLC25A20 or SLC25A29 or SLC22A4 | - Closed in the default model.
MAR02724 | (5Z,8Z,11Z,14Z,17Z)-eicosapentaenoyl-CoA + L-carnitine <-> (5Z,8Z,11Z,14Z,17Z)-eicosapentaenoylcarnitine + CoA | mitochondria | 2.3.1.7 | CRAT or CPT2 | -
MAR02731 | docosahexaenoylcarnitine [mitochondria] + L-carnitine [cytosol] <-> docosahexaenoylcarnitine [cytosol] + L-carnitine [mitochondria] | several | - | SLC22A9 or SLC22A1 or SLC25A20 or SLC25A29 or SLC22A4 | -
MAR02727 | (7Z,10Z,13Z,16Z,19Z)-docosapentaenoylcarnitine [cytosol] + L-carnitine [mitochondria] -> (7Z,10Z,13Z,16Z,19Z)-docosapentaenoylcarnitine [mitochondria] + L-carnitine [cytosol] | several | - | SLC22A9 or SLC22A1 or SLC25A20 or SLC25A29 or SLC22A4 | - Closed in the default model.
MAR02729 | (7Z,10Z,13Z,16Z,19Z)-docosapentaenoyl-CoA + L-carnitine <-> (7Z,10Z,13Z,16Z,19Z)-docosapentaenoylcarnitine + CoA | mitochondria | 2.3.1.7 | CRAT or CPT2 | -
MAR02734 | (11Z,14Z,17Z)-eicosatrienoylcarnitine [cytosol] + L-carnitine [mitochondria] <-> (11Z,14Z,17Z)-eicosatrienoylcarnitine [mitochondria] + L-carnitine [cytosol] | several | - | SLC22A9 or SLC22A1 or SLC25A20 or SLC25A29 or SLC22A4 | -
MAR02735 | (11Z,14Z,17Z)-eicosatrienoyl-CoA + L-carnitine <-> (11Z,14Z,17Z)-eicosatrienoylcarnitine + CoA | mitochondria | 2.3.1.7 | CRAT or CPT2 | -
MAR02737 | 13,16,19-docosatrienoylcarnitine [cytosol] + L-carnitine [mitochondria] <-> 13,16,19-docosatrienoylcarnitine [mitochondria] + L-carnitine [cytosol] | several | - | SLC22A9 or SLC22A1 or SLC25A20 or SLC25A29 or SLC22A4 | -
MAR02738 | 13,16,19-docosatrienoyl-CoA + L-carnitine <-> 13,16,19-docosatrienoylcarnitine + CoA | mitochondria | 2.3.1.7 | CRAT or CPT2 | -
MAR02740 | 10,13,16,19-docosatetraenoylcarnitine [cytosol] + L-carnitine [mitochondria] <-> 10,13,16,19-docosatetraenoylcarnitine [mitochondria] + L-carnitine [cytosol] | several | - | SLC22A9 or SLC22A1 or SLC25A20 or SLC25A29 or SLC22A4 | -
MAR02741 | 10,13,16,19-docosatetraenoyl-CoA + L-carnitine <-> 10,13,16,19-docosatetraenoylcarnitine + CoA | mitochondria | 2.3.1.7 | CRAT or CPT2 | -
MAR02744 | L-carnitine [cytosol] + linoleic-carnitine [mitochondria] -> L-carnitine [mitochondria] + linoleic-carnitine [cytosol] | several | - | SLC22A9 or SLC22A1 or SLC25A20 or SLC25A29 or SLC22A4 | - Closed in the default model.
MAR02732 | (4Z,7Z,10Z,13Z,16Z,19Z)-docosahexaenoyl-CoA + L-carnitine <-> CoA + docosahexaenoylcarnitine | mitochondria | 2.3.1.7 | CRAT or CPT2 | -
MAR02750 | CoA + gamma-linolenoylcarnitine <-> gamma-linolenoyl-CoA + L-carnitine | mitochondria | 2.3.1.7 | CRAT or CPT2 | -
MAR02754 | CoA + eicosatrienoylcarnitine <-> dihomo-gamma-linolenoyl-CoA + L-carnitine | mitochondria | 2.3.1.7 | CRAT or CPT2 | -
MAR02758 | arachidonyl-carnitine + CoA <-> arachidonyl-CoA + L-carnitine | mitochondria | 2.3.1.7 | CRAT or CPT2 | -
MAR02761 | (7Z,10Z,13Z,16Z)-docosatetraenoyl-CoA + L-carnitine <-> CoA + ocosatetraenoylcarnitine | mitochondria | 2.3.1.7 | CRAT or CPT2 | -
MAR02760 | L-carnitine [cytosol] + ocosatetraenoylcarnitine [mitochondria] -> L-carnitine [mitochondria] + ocosatetraenoylcarnitine [cytosol] | several | - | SLC22A9 or SLC22A1 or SLC25A20 or SLC25A29 or SLC22A4 | - Closed in the default model.
MAR02764 | (4Z,7Z,10Z,13Z,16Z)-docosapentaenoylcarnitine [cytosol] + L-carnitine [mitochondria] -> (4Z,7Z,10Z,13Z,16Z)-docosapentaenoylcarnitine [mitochondria] + L-carnitine [cytosol] | several | - | SLC22A9 or SLC22A1 or SLC25A20 or SLC25A29 or SLC22A4 | - Closed in the default model.
MAR02766 | (4Z,7Z,10Z,13Z,16Z)-docosapentaenoyl-CoA + L-carnitine <-> (4Z,7Z,10Z,13Z,16Z)-docosapentaenoylcarnitine + CoA | mitochondria | 2.3.1.7 | CRAT or CPT2 | -
MAR02748 | gamma-linolenoylcarnitine [mitochondria] + L-carnitine [cytosol] -> gamma-linolenoylcarnitine [cytosol] + L-carnitine [mitochondria] | several | - | SLC22A9 or SLC22A1 or SLC25A20 or SLC25A29 or SLC22A4 | - Closed in the default model.
MAR02769 | eicosadienoylcarnitine [mitochondria] + L-carnitine [cytosol] <-> eicosadienoylcarnitine [cytosol] + L-carnitine [mitochondria] | several | - | SLC22A9 or SLC22A1 or SLC25A20 or SLC25A29 or SLC22A4 | -
MAR02770 | (11Z,14Z)-eicosadienoyl-CoA + L-carnitine <-> CoA + eicosadienoylcarnitine | mitochondria | 2.3.1.7 | CRAT or CPT2 | -
MAR02772 | (13Z,16Z)-docosadienoylcarnitine [cytosol] + L-carnitine [mitochondria] <-> (13Z,16Z)-docosadienoylcarnitine [mitochondria] + L-carnitine [cytosol] | several | - | SLC22A9 or SLC22A1 or SLC25A20 or SLC25A29 or SLC22A4 | -
MAR02773 | (13Z,16Z)-docosadienoyl-CoA + L-carnitine <-> (13Z,16Z)-docosadienoylcarnitine + CoA + H+ | mitochondria | 2.3.1.7 | CRAT or CPT2 | -
MAR02753 | eicosatrienoylcarnitine [mitochondria] + L-carnitine [cytosol] -> eicosatrienoylcarnitine [cytosol] + L-carnitine [mitochondria] | several | - | SLC22A9 or SLC22A1 or SLC25A20 or SLC25A29 or SLC22A4 | - Closed in the default model.
MAR02775 | 10,13,16-docosatrienoylcarnitine [cytosol] + L-carnitine [mitochondria] <-> 10,13,16-docosatrienoylcarnitine [mitochondria] + L-carnitine [cytosol] | several | - | SLC22A9 or SLC22A1 or SLC25A20 or SLC25A29 or SLC22A4 | -
MAR02776 | 10,13,16-docosatrienoyl-CoA + L-carnitine <-> 10,13,16-docosatrienoylcarnitine + CoA | mitochondria | 2.3.1.7 | CRAT or CPT2 | -
MAR02757 | arachidonyl-carnitine [mitochondria] + L-carnitine [cytosol] -> arachidonyl-carnitine [cytosol] + L-carnitine [mitochondria] | several | - | SLC22A9 or SLC22A1 or SLC25A20 or SLC25A29 or SLC22A4 | - Closed in the default model.
MAR03519 | 4(R),8-dimethyl-nonanoyl-CoA + L-carnitine <-> 4,8-dimethylnonanoylcarnitine + CoA | mitochondria | - | - | -
MAR03520 | 4,8-dimethylnonanoylcarnitine [cytosol] + L-carnitine [mitochondria] -> 4,8-dimethylnonanoylcarnitine [mitochondria] + L-carnitine [cytosol] | several | - | - | - Closed in the default model.
MAR08417 | 2(S),6-dimethyl-heptanoyl-CoA + L-carnitine <-> 2,6-dimethylheptanoyl-carnitine + CoA | mitochondria | - | - | -
MAR08418 | 2,6-dimethylheptanoyl-carnitine [cytosol] + L-carnitine [mitochondria] -> 2,6-dimethylheptanoyl-carnitine [mitochondria] + L-carnitine [cytosol] | several | - | - | - Closed in the default model.
MAR02745 | CoA + linoleic-carnitine -> L-carnitine + linoleoyl-CoA | mitochondria | 2.3.1.7 | CRAT or CPT2 | -

Genes: SLC25A20, CRAT, CPT2, CROT, SLC25A29, SLC22A9, SLC22A1, SLC22A4

Subsystem: Carnitine shuttle (mitochondrial)